A KEGG organism pathway
Organism: Salmonella enterica subsp. enterica serovar Schwarzengrund (Prokaryotes > Bacteria > Enterobacteria > Salmonella)
The steps and any description are KEGG's general ones. This genome's genes are matched to them by orthology.

## Genes
* ppiA (SeSA_A3669): peptidyl-prolyl cis-trans isomerase A [K03767; EC 5.2.1.8]

Name of this pathway: Viral life cycle - HIV-1 - Salmonella enterica subsp. enterica serovar Schwarzengrund
KEGG pathway sew03250
Class: Genetic Information Processing > Information processing in viruses
